Threonine and Lysine Metabolism in an organism or community that the file does not name
Subsystem of SRR9275430.asm1 (Gibbons-Lab/2021_microbiome_course_data), a genome-scale metabolic model of an organism or community that the file does not name. It holds 16 reactions and 20 genes.
The model file names no subsystems; reactions are grouped by the subsystem or pathway that their identifiers have in BiGG, VMH, KEGG or MetaCyc, so a group may be only a fragment of its pathway.

- L-Aspartate + ATP <=> 4-Phospho-L-aspartate + ADP in the cytosol. Aspartate kinase (EC 2.7.2.4), encoded by k141_50_48 or k141_69_41.
- L-Aspartate 4-semialdehyde + NADP+ + Phosphate <=> 4-Phospho-L-aspartate + H+ + NADPH in the cytosol. Aspartate-semialdehyde dehydrogenase (EC 1.2.1.11), encoded by k141_50_50.
- L-Allo-threonine + NADP+ <=> L-2-Amino-3-oxobutanoate + H+ + NADPH in the cytosol. L-allo-threonine dehydrogenase (EC 1.1.1.381), no gene assigned.
- L-Homoserine + NADP+ <=> L-Aspartate 4-semialdehyde + H+ + NADPH in the cytosol. Homoserine dehydrogenase (NADPH) (EC 1.1.1.3), encoded by k141_29_33 or k141_50_48.
- L-Aspartate 4-semialdehyde + Pyruvate => 2,3-Dihydrodipicolinate + 2 H2O + H+ in the cytosol. Dihydrodipicolinate synthase, encoded by k141_69_22.
- 2,3-Dihydrodipicolinate + H+ + NADPH => NADP+ + 2,3,4,5-Tetrahydrodipicolinate in the cytosol. Dihydrodipicolinate reductase (NADPH) (EC 1.3.1.26), encoded by k141_69_23.
- H2O + Succinyl-CoA + 2,3,4,5-Tetrahydrodipicolinate => CoA + N-Succinyl-2-L-amino-6-oxoheptanedioate in the cytosol. Tetrahydrodipicolinate succinylase (EC 2.3.1.117), encoded by k141_60_62 or k141_62_87.
- 2-Oxoglutarate + N-Succinyl-LL-2,6-diaminoheptanedioate <=> L-Glutamate + N-Succinyl-2-L-amino-6-oxoheptanedioate in the cytosol. Succinyldiaminopimelate transaminase (EC 2.6.1.17), encoded by k141_51_5 or k141_57_5 or k141_58_21 or k141_62_68.
- ATP + L-Homoserine => ADP + H+ + O-Phospho-L-homoserine in the cytosol. Homoserine kinase (EC 2.7.1.39), encoded by k141_29_34.
- H2O + O-Phospho-L-homoserine => Phosphate + L-Threonine in the cytosol. Threonine synthase (EC 4.2.3.1), encoded by k141_62_38.
- L-Threonine => Acetaldehyde + Glycine in the cytosol. Threonine aldolase (EC 4.1.2.48, 4.1.2.5), encoded by k141_62_108 or k141_62_37.
- H2O + N-Succinyl-LL-2,6-diaminoheptanedioate => LL-2,6-Diaminoheptanedioate + Succinate in the cytosol. Succinyl-diaminopimelate desuccinylase (EC 3.5.1.18), encoded by k141_29_42.
- LL-2,6-Diaminoheptanedioate <=> Meso-2,6-Diaminoheptanedioate in the cytosol. Diaminopimelate epimerase (EC 5.1.1.7), encoded by k141_12_43.
- Meso-2,6-Diaminoheptanedioate + H+ => CO2 + L-Lysine in the cytosol. Diaminopimelate decarboxylase (EC 4.1.1.20), encoded by k141_29_32.
- H+ + L-Lysine => 1,5-Diaminopentane + CO2 in the cytosol. Lysine decarboxylase (EC 4.1.1.18), encoded by k141_49_25.
- L-Allo-threonine => Acetaldehyde + Glycine in the cytosol. L-allo-Threonine Aldolase, encoded by k141_62_37.

Genes: k141_50_50, k141_50_48, k141_69_41, k141_29_32, k141_12_43, k141_69_23, k141_69_22, k141_29_33, k141_29_34, k141_49_25, k141_29_42, k141_51_5, k141_57_5, k141_58_21, k141_62_68, k141_60_62, k141_62_87, k141_62_108, k141_62_37, k141_62_38